One subsystem of Generated by homology with MetaCyc database (JunGeng/Microbiota-D3), a genome-scale metabolic model of Edwardsiella tarda: 10 reactions and 14 genes.

- 2-phospho-D-glycerate ⇌ 3-phospho-D-glycerate in the system. 2,3-bisphosphoglycerate-dependent phosphoglycerate mutase (EC 5.4.2.11), encoded by gpmA.
- 2-phospho-D-glycerate ⇌ 3-phospho-D-glycerate in the system. 2,3-bisphosphoglycerate-independent phosphoglycerate mutase;2,3-bisphosphoglycerate-dependent phosphoglycerate mutase;cofactor-independent phosphoglycerate mutase (EC 5.4.2.12), encoded by WP_005291008.1.
- ATP + 3-phospho-D-glycerate ⇌ ADP + 3-phospho-D-glyceroyl-phosphate in the system. phosphoglycerate kinase;3-phosphoglycerate kinase (EC 2.7.2.3), encoded by pgk.
- D-glyceraldehyde 3-phosphate + NAD+ + phosphate ⇌ 3-phospho-D-glyceroyl-phosphate + NADH + H+ in the system. glyceraldehyde-3-phosphate dehydrogenase;NAD-dependent glyceraldehyde-3-phosphate dehydrogenase;NAD+-dependent glyceraldehyde-3-phosphate dehydrogenase;glyceraldehyde 3-phosphate dehydrogenase (EC 1.2.1.12), encoded by gapA.
- 2-phospho-D-glycerate ⇌ phosphoenolpyruvate + H2O in the system. enolase;phosphoglycerate enolase;phosphopyruvate hydratase (EC 4.2.1.11), encoded by eno.
- ADP + phosphoenolpyruvate + H+ → ATP + pyruvate in the system. pyruvate kinase (EC 2.7.1.40), encoded by pyk or pykF.
- beta-D-fructose 1,6-bisphosphate + H2O → beta-D-fructofuranose 6-phosphate + phosphate in the system. fructose-1,6-bisphosphatase;fructose 1,6-bisphosphatase;fructose-1,6-biphosphate phosphatase (EC 3.1.3.11), encoded by fbp or WP_005281979.1 or K8O98_RS14005 or glpX.
- ATP + beta-D-fructofuranose 6-phosphate → ADP + beta-D-fructose 1,6-bisphosphate + H+ in the system. 6-phosphofructokinase;6-phosphofructose kinase (EC 2.7.1.11), encoded by pfkA.
- beta-D-fructose 1,6-bisphosphate ⇌ glycerone phosphate + D-glyceraldehyde 3-phosphate in the system. fructose-bisphosphate aldolase;fructose-1,6-bisphosphate aldolase;D-fructose-1,6-bisphosphate D-glyceraldehyde-3-phosphate-lyase (glycerone-phosphate-forming);fructose bisphosphate aldolase;D-fructose 1,6-bisphosphate aldolase (EC 4.1.2.13), encoded by fbaA.
- D-glyceraldehyde 3-phosphate ⇌ glycerone phosphate in the system. triose phosphate isomerase;D-glyceraldehyde-3-phosphate aldose-ketose-isomerase;triosephosphate isomerase;triose-phosphate isomerase (EC 5.3.1.1), encoded by tpiA.

Subsystem: glycolysis II (from fructose 6-phosphate)